A KEGG organism pathway
Organism: Thermomonospora curvata (Prokaryotes > Bacteria > Actinomycetota > Thermomonospora)
Projected from a reference pathway through KEGG orthologs, so not all of it need apply to this organism.

[Reaction sequence 1 (genes listed for only part of it)]
1) Acetyl-CoA => Malonyl-CoA. ATP + Acetyl-CoA + HCO3- <=> ADP + Orthophosphate + Malonyl-CoA (R00742, EC 6.4.1.2). Catalysed by acetyl-CoA carboxylase, biotin carboxylase subunit: Tcur_3703; acetyl-CoA carboxylase biotin carboxyl carrier protein: Tcur_3702; acetyl-CoA/propionyl-CoA/long-chain acyl-CoA carboxylase, biotin carboxylase, biotin carboxyl carrier protein: Tcur_4175; acetyl-CoA/propionyl-CoA carboxylase carboxyl transferase subunit: Tcur_1637.
2) Malonyl-CoA => Malonyl-[acyl-carrier protein]. Malonyl-CoA + Acyl-carrier protein <=> CoA + Malonyl-[acyl-carrier protein] (R01626, EC 2.3.1.39). Catalysed by [acyl-carrier-protein] S-malonyltransferase: Tcur_0221, Tcur_1641.
3) From the substrate of step 1: Acetyl-CoA => Acetyl-[acyl-carrier protein]. Reaction R01624. No gene is listed for this step.
4) Acetyl-[acyl-carrier protein] + Malonyl-[acyl-carrier protein] => Acetoacetyl-[acp]. Acetyl-[acyl-carrier protein] + Malonyl-[acyl-carrier protein] <=> Acetoacetyl-[acp] + CO2 + Acyl-carrier protein (R04355, EC 2.3.1.179). Catalysed by 3-oxoacyl-[acyl-carrier-protein] synthase II: Tcur_0216, Tcur_1638.
- Alternative to steps 3-4: Acetyl-CoA + Malonyl-[acyl-carrier protein] => Acetoacetyl-[acp]. Acetyl-CoA + Malonyl-[acyl-carrier protein] <=> Acetoacetyl-[acp] + CoA + CO2 (R10707, EC 2.3.1.180). Catalysed by 3-oxoacyl-[acyl-carrier-protein] synthase III: Tcur_1640, Tcur_2784.

[Reaction sequence 2 (genes listed for only part of it)]
1) Palmitoyl-CoA => trans-Hexadec-2-enoyl-CoA. Palmitoyl-CoA + FAD <=> trans-Hexadec-2-enoyl-CoA + FADH2 (R01279, EC 1.3.8.7, 1.3.8.8). Catalysed by acyl-CoA dehydrogenase: Tcur_0453, Tcur_0774, Tcur_2090, Tcur_2462, Tcur_2480, Tcur_2487, Tcur_2498, Tcur_2779, Tcur_4020; long-chain-acyl-CoA dehydrogenase: Tcur_1158.
2) trans-Hexadec-2-enoyl-CoA <=> (S)-3-Hydroxyhexadecanoyl-CoA. (S)-3-Hydroxyhexadecanoyl-CoA <=> trans-Hexadec-2-enoyl-CoA + H2O (R04738, EC 4.2.1.17). Catalysed by enoyl-CoA hydratase: Tcur_2497.
3) (S)-3-Hydroxyhexadecanoyl-CoA <=> 3-Oxopalmitoyl-CoA. Reaction R04737. No gene is listed for this step.
4) 3-Oxopalmitoyl-CoA <=> Tetradecanoyl-CoA + Acetyl-CoA. Tetradecanoyl-CoA + Acetyl-CoA <=> CoA + 3-Oxopalmitoyl-CoA (R03991, EC 2.3.1.16). Catalysed by acetyl-CoA acyltransferase: Tcur_0842, Tcur_3474, Tcur_3495, Tcur_3654, Tcur_1760.
5) Tetradecanoyl-CoA => trans-Tetradec-2-enoyl-CoA. Tetradecanoyl-CoA + FAD <=> trans-Tetradec-2-enoyl-CoA + FADH2 (R03990, EC 1.3.8.7, 1.3.8.8). Catalysed by acyl-CoA dehydrogenase: Tcur_0453, Tcur_0774, Tcur_2090, Tcur_2462, Tcur_2480, Tcur_2487, Tcur_2498, Tcur_2779, Tcur_4020; long-chain-acyl-CoA dehydrogenase: Tcur_1158.
6) trans-Tetradec-2-enoyl-CoA <=> (S)-3-Hydroxytetradecanoyl-CoA. (S)-3-Hydroxytetradecanoyl-CoA <=> trans-Tetradec-2-enoyl-CoA + H2O (R04740, EC 4.2.1.17). Catalysed by enoyl-CoA hydratase: Tcur_2497.
7) (S)-3-Hydroxytetradecanoyl-CoA <=> 3-Oxotetradecanoyl-CoA. Reaction R04739. No gene is listed for this step.
8) 3-Oxotetradecanoyl-CoA <=> Lauroyl-CoA + Acetyl-CoA. Lauroyl-CoA + Acetyl-CoA <=> CoA + 3-Oxotetradecanoyl-CoA (R03858, EC 2.3.1.16). Catalysed by acetyl-CoA acyltransferase: Tcur_0842, Tcur_3474, Tcur_3495, Tcur_3654, Tcur_1760.
9) Lauroyl-CoA => 2-trans-Dodecenoyl-CoA. Lauroyl-CoA + FAD <=> 2-trans-Dodecenoyl-CoA + FADH2 (R03857, EC 1.3.8.7, 1.3.8.8). Catalysed by acyl-CoA dehydrogenase: Tcur_0453, Tcur_0774, Tcur_2090, Tcur_2462, Tcur_2480, Tcur_2487, Tcur_2498, Tcur_2779, Tcur_4020; long-chain-acyl-CoA dehydrogenase: Tcur_1158.
10) 2-trans-Dodecenoyl-CoA <=> (S)-3-Hydroxydodecanoyl-CoA. (S)-3-Hydroxydodecanoyl-CoA <=> 2-trans-Dodecenoyl-CoA + H2O (R04170, EC 4.2.1.17). Catalysed by enoyl-CoA hydratase: Tcur_2497.
11) (S)-3-Hydroxydodecanoyl-CoA <=> 3-Oxododecanoyl-CoA. Reaction R04741. No gene is listed for this step.
12) 3-Oxododecanoyl-CoA <=> Decanoyl-CoA + Acetyl-CoA. Decanoyl-CoA + Acetyl-CoA <=> CoA + 3-Oxododecanoyl-CoA (R04742, EC 2.3.1.16). Catalysed by acetyl-CoA acyltransferase: Tcur_0842, Tcur_3474, Tcur_3495, Tcur_3654, Tcur_1760.
13) Decanoyl-CoA => trans-Dec-2-enoyl-CoA. Decanoyl-CoA + FAD <=> trans-Dec-2-enoyl-CoA + FADH2 (R04754, EC 1.3.8.7, 1.3.8.8). Catalysed by acyl-CoA dehydrogenase: Tcur_0453, Tcur_0774, Tcur_2090, Tcur_2462, Tcur_2480, Tcur_2487, Tcur_2498, Tcur_2779, Tcur_4020; long-chain-acyl-CoA dehydrogenase: Tcur_1158.
14) trans-Dec-2-enoyl-CoA <=> (S)-Hydroxydecanoyl-CoA. (S)-Hydroxydecanoyl-CoA <=> trans-Dec-2-enoyl-CoA + H2O (R04744, EC 4.2.1.17). Catalysed by enoyl-CoA hydratase: Tcur_2497.
15) (S)-Hydroxydecanoyl-CoA <=> 3-Oxodecanoyl-CoA. Reaction R04743. No gene is listed for this step.
16) 3-Oxodecanoyl-CoA <=> Octanoyl-CoA + Acetyl-CoA. Octanoyl-CoA + Acetyl-CoA <=> CoA + 3-Oxodecanoyl-CoA (R03778, EC 2.3.1.16). Catalysed by acetyl-CoA acyltransferase: Tcur_0842, Tcur_3474, Tcur_3495, Tcur_3654, Tcur_1760.
17) Octanoyl-CoA => trans-Oct-2-enoyl-CoA. Octanoyl-CoA + FAD <=> trans-Oct-2-enoyl-CoA + FADH2 (R03777, EC 1.3.8.7, 1.3.8.8). Catalysed by acyl-CoA dehydrogenase: Tcur_0453, Tcur_0774, Tcur_2090, Tcur_2462, Tcur_2480, Tcur_2487, Tcur_2498, Tcur_2779, Tcur_4020; long-chain-acyl-CoA dehydrogenase: Tcur_1158.
18) trans-Oct-2-enoyl-CoA <=> (S)-3-Hydroxyoctanoyl-CoA. (S)-3-Hydroxyoctanoyl-CoA <=> trans-Oct-2-enoyl-CoA + H2O (R04746, EC 4.2.1.17). Catalysed by enoyl-CoA hydratase: Tcur_2497.
19) (S)-3-Hydroxyoctanoyl-CoA <=> 3-Oxooctanoyl-CoA. Reaction R04745. No gene is listed for this step.
20) 3-Oxooctanoyl-CoA <=> Hexanoyl-CoA + Acetyl-CoA. Hexanoyl-CoA + Acetyl-CoA <=> CoA + 3-Oxooctanoyl-CoA (R04747, EC 2.3.1.16). Catalysed by acetyl-CoA acyltransferase: Tcur_0842, Tcur_3474, Tcur_3495, Tcur_3654, Tcur_1760.
21) Hexanoyl-CoA => trans-Hex-2-enoyl-CoA. Hexanoyl-CoA + FAD <=> trans-Hex-2-enoyl-CoA + FADH2 (R04751, EC 1.3.8.7, 1.3.8.8). Catalysed by acyl-CoA dehydrogenase: Tcur_0453, Tcur_0774, Tcur_2090, Tcur_2462, Tcur_2480, Tcur_2487, Tcur_2498, Tcur_2779, Tcur_4020; long-chain-acyl-CoA dehydrogenase: Tcur_1158.
22) trans-Hex-2-enoyl-CoA <=> (S)-Hydroxyhexanoyl-CoA. (S)-Hydroxyhexanoyl-CoA <=> trans-Hex-2-enoyl-CoA + H2O (R04749, EC 4.2.1.17). Catalysed by enoyl-CoA hydratase: Tcur_2497.
23) (S)-Hydroxyhexanoyl-CoA <=> 3-Oxohexanoyl-CoA. Reaction R04748. No gene is listed for this step.
24) 3-Oxohexanoyl-CoA <=> Butanoyl-CoA + Acetyl-CoA. Acetyl-CoA + Butanoyl-CoA <=> CoA + 3-Oxohexanoyl-CoA (R01177, EC 2.3.1.16, 2.3.1.9). Catalysed by acetyl-CoA C-acetyltransferase: Tcur_0842, Tcur_1045, Tcur_1472, Tcur_1860, Tcur_2713, Tcur_3474, Tcur_3495, Tcur_3654, Tcur_3890, Tcur_3981, Tcur_4616; acetyl-CoA acyltransferase: Tcur_0842, Tcur_3474, Tcur_3495, Tcur_3654, Tcur_1760.
25) Butanoyl-CoA <=> Crotonoyl-CoA. Butanoyl-CoA + FAD <=> FADH2 + Crotonoyl-CoA (R01175, EC 1.3.8.7). Catalysed by acyl-CoA dehydrogenase: Tcur_0453, Tcur_0774, Tcur_2090, Tcur_2462, Tcur_2480, Tcur_2487, Tcur_2498, Tcur_2779, Tcur_4020.
26) Crotonoyl-CoA <=> (S)-3-Hydroxybutanoyl-CoA. (S)-3-Hydroxybutanoyl-CoA <=> Crotonoyl-CoA + H2O (R03026, EC 4.2.1.17). Catalysed by enoyl-CoA hydratase: Tcur_2497.
27) (S)-3-Hydroxybutanoyl-CoA <=> Acetoacetyl-CoA. Reaction R01975. No gene is listed for this step.
28) Acetoacetyl-CoA <=> Acetyl-CoA. 2 Acetyl-CoA <=> CoA + Acetoacetyl-CoA (R00238, EC 2.3.1.16, 2.3.1.9). Catalysed by acetyl-CoA C-acetyltransferase: Tcur_0842, Tcur_1045, Tcur_1472, Tcur_1860, Tcur_2713, Tcur_3474, Tcur_3495, Tcur_3654, Tcur_3890, Tcur_3981, Tcur_4616; acetyl-CoA acyltransferase: Tcur_0842, Tcur_3474, Tcur_3495, Tcur_3654, Tcur_1760.

[Further reactions]
- Acetoacetyl-[acp] => (3R)-3-Hydroxybutanoyl-[acyl-carrier protein]. (3R)-3-Hydroxybutanoyl-[acyl-carrier protein] + NADP+ <=> Acetoacetyl-[acp] + NADPH + H+ (R04533, EC 1.1.1.100). Catalysed by 3-oxoacyl-[acyl-carrier protein] reductase: Tcur_0220, Tcur_1223, Tcur_1473, Tcur_2277, Tcur_3385, Tcur_4195, Tcur_4615.
- (3R)-3-Hydroxybutanoyl-[acyl-carrier protein] => But-2-enoyl-[acyl-carrier protein]. (3R)-3-Hydroxybutanoyl-[acyl-carrier protein] <=> But-2-enoyl-[acyl-carrier protein] + H2O (R04428, EC 4.2.1.59). Catalysed by 3-hydroxyacyl-[acyl-carrier-protein] dehydratase: Tcur_0218.
- Butyryl-[acp] + Malonyl-[acyl-carrier protein] => 3-Oxohexanoyl-[acp]. Butyryl-[acp] + Malonyl-[acyl-carrier protein] <=> 3-Oxohexanoyl-[acp] + CO2 + Acyl-carrier protein (R04952, EC 2.3.1.179). Catalysed by 3-oxoacyl-[acyl-carrier-protein] synthase II: Tcur_0216, Tcur_1638.
- 3-Oxohexanoyl-[acp] => (3R)-3-Hydroxyhexanoyl-[acyl-carrier protein]. (3R)-3-Hydroxyhexanoyl-[acyl-carrier protein] + NADP+ <=> 3-Oxohexanoyl-[acp] + NADPH + H+ (R04953, EC 1.1.1.100). Catalysed by 3-oxoacyl-[acyl-carrier protein] reductase: Tcur_0220, Tcur_1223, Tcur_1473, Tcur_2277, Tcur_3385, Tcur_4195, Tcur_4615.
- (3R)-3-Hydroxyhexanoyl-[acyl-carrier protein] => trans-Hex-2-enoyl-[acp]. (3R)-3-Hydroxyhexanoyl-[acyl-carrier protein] <=> trans-Hex-2-enoyl-[acp] + H2O (R04954, EC 4.2.1.59). Catalysed by 3-hydroxyacyl-[acyl-carrier-protein] dehydratase: Tcur_0218.
- Hexanoyl-[acp] + Malonyl-[acyl-carrier protein] => 3-Oxooctanoyl-[acp]. Hexanoyl-[acp] + Malonyl-[acyl-carrier protein] <=> 3-Oxooctanoyl-[acp] + CO2 + Acyl-carrier protein (R04957, EC 2.3.1.179). Catalysed by 3-oxoacyl-[acyl-carrier-protein] synthase II: Tcur_0216, Tcur_1638.
- 3-Oxooctanoyl-[acp] => (3R)-3-Hydroxyoctanoyl-[acyl-carrier protein]. (3R)-3-Hydroxyoctanoyl-[acyl-carrier protein] + NADP+ <=> 3-Oxooctanoyl-[acp] + NADPH + H+ (R04536, EC 1.1.1.100). Catalysed by 3-oxoacyl-[acyl-carrier protein] reductase: Tcur_0220, Tcur_1223, Tcur_1473, Tcur_2277, Tcur_3385, Tcur_4195, Tcur_4615.
- (3R)-3-Hydroxyoctanoyl-[acyl-carrier protein] => trans-Oct-2-enoyl-[acp]. (3R)-3-Hydroxyoctanoyl-[acyl-carrier protein] <=> trans-Oct-2-enoyl-[acp] + H2O (R04537, EC 4.2.1.59). Catalysed by 3-hydroxyacyl-[acyl-carrier-protein] dehydratase: Tcur_0218.
- Octanoyl-[acp] + Malonyl-[acyl-carrier protein] => 3-Oxodecanoyl-[acp]. Octanoyl-[acp] + Malonyl-[acyl-carrier protein] <=> 3-Oxodecanoyl-[acp] + CO2 + Acyl-carrier protein (R04960, EC 2.3.1.179). Catalysed by 3-oxoacyl-[acyl-carrier-protein] synthase II: Tcur_0216, Tcur_1638.
- 3-Oxodecanoyl-[acp] => (3R)-3-Hydroxydecanoyl-[acyl-carrier protein]. (3R)-3-Hydroxydecanoyl-[acyl-carrier protein] + NADP+ <=> 3-Oxodecanoyl-[acp] + NADPH (R04534, EC 1.1.1.100). Catalysed by 3-oxoacyl-[acyl-carrier protein] reductase: Tcur_0220, Tcur_1223, Tcur_1473, Tcur_2277, Tcur_3385, Tcur_4195, Tcur_4615.
- (3R)-3-Hydroxydecanoyl-[acyl-carrier protein] => trans-Dec-2-enoyl-[acp]. (3R)-3-Hydroxydecanoyl-[acyl-carrier protein] <=> trans-Dec-2-enoyl-[acp] + H2O (R04535, EC 4.2.1.59). Catalysed by 3-hydroxyacyl-[acyl-carrier-protein] dehydratase: Tcur_0218.
- Decanoyl-[acp] + Malonyl-[acyl-carrier protein] => 3-Oxododecanoyl-[acp]. Decanoyl-[acp] + Malonyl-[acyl-carrier protein] <=> 3-Oxododecanoyl-[acp] + CO2 + Acyl-carrier protein (R04963, EC 2.3.1.179). Catalysed by 3-oxoacyl-[acyl-carrier-protein] synthase II: Tcur_0216, Tcur_1638.
- 3-Oxododecanoyl-[acp] => (3R)-3-Hydroxydodecanoyl-[acyl-carrier protein]. (3R)-3-Hydroxydodecanoyl-[acyl-carrier protein] + NADP+ <=> 3-Oxododecanoyl-[acp] + NADPH + H+ (R04964, EC 1.1.1.100). Catalysed by 3-oxoacyl-[acyl-carrier protein] reductase: Tcur_0220, Tcur_1223, Tcur_1473, Tcur_2277, Tcur_3385, Tcur_4195, Tcur_4615.
- (3R)-3-Hydroxydodecanoyl-[acyl-carrier protein] => trans-Dodec-2-enoyl-[acp]. (3R)-3-Hydroxydodecanoyl-[acyl-carrier protein] <=> trans-Dodec-2-enoyl-[acp] + H2O (R04965, EC 4.2.1.59). Catalysed by 3-hydroxyacyl-[acyl-carrier-protein] dehydratase: Tcur_0218.
- Dodecanoyl-[acyl-carrier protein] + Malonyl-[acyl-carrier protein] => 3-Oxotetradecanoyl-[acp]. Dodecanoyl-[acyl-carrier protein] + Malonyl-[acyl-carrier protein] <=> 3-Oxotetradecanoyl-[acp] + CO2 + Acyl-carrier protein (R04726, EC 2.3.1.179). Catalysed by 3-oxoacyl-[acyl-carrier-protein] synthase II: Tcur_0216, Tcur_1638.
- 3-Oxotetradecanoyl-[acp] => (3R)-3-Hydroxytetradecanoyl-[acyl-carrier protein]. (3R)-3-Hydroxytetradecanoyl-[acyl-carrier protein] + NADP+ <=> 3-Oxotetradecanoyl-[acp] + NADPH + H+ (R04566, EC 1.1.1.100). Catalysed by 3-oxoacyl-[acyl-carrier protein] reductase: Tcur_0220, Tcur_1223, Tcur_1473, Tcur_2277, Tcur_3385, Tcur_4195, Tcur_4615.
- (3R)-3-Hydroxytetradecanoyl-[acyl-carrier protein] => trans-Tetradec-2-enoyl-[acp]. (3R)-3-Hydroxytetradecanoyl-[acyl-carrier protein] <=> trans-Tetradec-2-enoyl-[acp] + H2O (R04568, EC 4.2.1.59). Catalysed by 3-hydroxyacyl-[acyl-carrier-protein] dehydratase: Tcur_0218.
- Tetradecanoyl-[acp] + Malonyl-[acyl-carrier protein] => 3-Oxohexadecanoyl-[acp]. Tetradecanoyl-[acp] + Malonyl-[acyl-carrier protein] <=> 3-Oxohexadecanoyl-[acp] + CO2 + Acyl-carrier protein (R04968, EC 2.3.1.179). Catalysed by 3-oxoacyl-[acyl-carrier-protein] synthase II: Tcur_0216, Tcur_1638.
- 3-Oxohexadecanoyl-[acp] => (3R)-3-Hydroxypalmitoyl-[acyl-carrier protein]. (3R)-3-Hydroxypalmitoyl-[acyl-carrier protein] + NADP+ <=> 3-Oxohexadecanoyl-[acp] + NADPH + H+ (R04543, EC 1.1.1.100). Catalysed by 3-oxoacyl-[acyl-carrier protein] reductase: Tcur_0220, Tcur_1223, Tcur_1473, Tcur_2277, Tcur_3385, Tcur_4195, Tcur_4615.
- (3R)-3-Hydroxypalmitoyl-[acyl-carrier protein] => trans-Hexadec-2-enoyl-[acp]. (3R)-3-Hydroxypalmitoyl-[acyl-carrier protein] <=> trans-Hexadec-2-enoyl-[acp] + H2O (R04544, EC 4.2.1.59). Catalysed by 3-hydroxyacyl-[acyl-carrier-protein] dehydratase: Tcur_0218.
- Hexadecanoic acid => Palmitoyl-CoA. ATP + Hexadecanoic acid + CoA <=> AMP + Palmitoyl-CoA + Diphosphate (R01280, EC 6.2.1.3). Catalysed by long-chain-fatty-acid---CoA ligase: Tcur_0812, Tcur_1238, Tcur_1581, Tcur_1727, Tcur_2702, Tcur_2707, Tcur_3051, Tcur_3122, Tcur_3839, Tcur_3984.
- Hexadecanoyl-[acp] => 3-Oxostearoyl-[acp]. Hexadecanoyl-[acp] + Malonyl-[acyl-carrier protein] <=> 3-Oxostearoyl-[acp] + Acyl-carrier protein + CO2 (R07762, EC 2.3.1.179). Catalysed by 3-oxoacyl-[acyl-carrier-protein] synthase II: Tcur_0216, Tcur_1638.
- 3-Oxostearoyl-[acp] => (3R)-3-Hydroxyoctadecanoyl-[acyl-carrier protein]. 3-Oxostearoyl-[acp] + NADPH + H+ <=> (3R)-3-Hydroxyoctadecanoyl-[acyl-carrier protein] + NADP+ (R07763, EC 1.1.1.100). Catalysed by 3-oxoacyl-[acyl-carrier protein] reductase: Tcur_0220, Tcur_1223, Tcur_1473, Tcur_2277, Tcur_3385, Tcur_4195, Tcur_4615.
- (3R)-3-Hydroxyoctadecanoyl-[acyl-carrier protein] => (2E)-Octadecenoyl-[acp]. (3R)-3-Hydroxyoctadecanoyl-[acyl-carrier protein] <=> (2E)-Octadecenoyl-[acp] + H2O (R07764, EC 2.3.1.-, 4.2.1.-). Catalysed by 3-hydroxyacyl-[acyl-carrier-protein] dehydratase: Tcur_0218.
- Links Octadecanoyl-[acyl-carrier protein] and Oleoyl-[acyl-carrier protein]. Octadecanoyl-[acyl-carrier protein] + 2 Reduced ferredoxin + Oxygen + 2 H+ <=> Oleoyl-[acyl-carrier protein] + 2 Oxidized ferredoxin + 2 H2O (R03370, EC 1.14.19.2). Catalysed by acyl-[acyl-carrier protein] desaturase: Tcur_3578.
- Links Stearoyl-CoA and Oleoyl-CoA. Stearoyl-CoA + 2 Ferrocytochrome b5 + Oxygen + 2 H+ <=> Oleoyl-CoA + 2 Ferricytochrome b5 + 2 H2O (R02222, EC 1.14.19.1). Catalysed by stearoyl-CoA desaturase (Delta-9 desaturase): Tcur_0995, Tcur_1959.
- Links Stearoyl-CoA and Oleoyl-CoA. Stearoyl-CoA + NADPH + H+ + Oxygen <=> Oleoyl-CoA + NADP+ + 2 H2O (R12048, EC 1.14.19.-). Catalysed by NADPH-dependent stearoyl-CoA 9-desaturase: Tcur_0251; stearoyl-CoA 9-desaturase NADPH oxidoreductase: Tcur_0252.

Name of this pathway: Fatty acid metabolism - Thermomonospora curvata
KEGG pathway tcu01212
Class: Pathway map

[Modules complete in this genome]
- beta-Oxidation, acyl-CoA synthesis (M00086)
- Fatty acid biosynthesis, initiation (M00082)

[Related pathways]
- Citrate cycle (TCA cycle)
